One subsystem of Lactobacillus rhamnosus strain Lrh14 (Tjmoutinho/Lactobacillus), a genome-scale metabolic model of Lacticaseibacillus rhamnosus: 6 reactions and 1 gene.
The model file names no subsystems; reactions are grouped by the subsystem or pathway that their identifiers have in BiGG, VMH, KEGG or MetaCyc, so a group may be only a fragment of its pathway.

1. hydroxycinnamoyl-CoA:anthocyanidin 3,5-diglucoside 5-O-glucoside-6'''-O-hydroxycinnamoyltransferase, EC 2.3.1.153
   4-Coumaroyl-CoA + Pelargonin <=> CoA + Pelargonidin 3-O-beta-D-glucoside 5-O-(6-coumaroyl-beta-D-glucoside)  (cytosol)
   Genes: 47715_._167_._peg_._1029

2. hydroxycinnamoyl-CoA:anthocyanidin 3,5-diglucoside 5-O-glucoside-6'''-O-hydroxycinnamoyltransferase, EC 2.3.1.153
   Caffeoyl-CoA + Cyanin <=> CoA + Cyanidin 3-glucoside 5-caffeoylglucoside  (cytosol)
   Genes: 47715_._167_._peg_._1029

3. hydroxycinnamoyl-CoA:anthocyanidin 3,5-diglucoside 5-O-glucoside-6'''-O-hydroxycinnamoyltransferase, EC 2.3.1.153
   Caffeoyl-CoA + Delphin <=> CoA + Delphinidin 3-glucoside 5-caffoyl-glucoside  (cytosol)
   Genes: 47715_._167_._peg_._1029

4. hydroxycinnamoyl-CoA:anthocyanidin 3,5-diglucoside 5-O-glucoside-6'''-O-hydroxycinnamoyltransferase, EC 2.3.1.153
   4-Coumaroyl-CoA + Delphin <=> CoA + Delphinidin 3-O-beta-D-glucoside 5-O-(6-coumaroyl-beta-D-glucoside)  (cytosol)
   Genes: 47715_._167_._peg_._1029

5. hydroxycinnamoyl-CoA:anthocyanidin 3,5-diglucoside 5-O-glucoside-6'''-O-hydroxycinnamoyltransferase, EC 2.3.1.153
   Caffeoyl-CoA + Pelargonin <=> CoA + Pelargonidin 3-glucoside 5-caffeoylglucoside  (cytosol)
   Genes: 47715_._167_._peg_._1029

6. hydroxycinnamoyl-CoA:anthocyanidin 3,5-diglucoside 5-O-glucoside-6'''-O-hydroxycinnamoyltransferase, EC 2.3.1.153
   4-Coumaroyl-CoA + Cyanin <=> CoA + Cyanidin 3-O-beta-D-glucoside 5-O-(6-coumaroyl-beta-D-glucoside)  (cytosol)
   Genes: 47715_._167_._peg_._1029

Subsystem: Anthocyanin biosynthesis